Base excision repair - Listeria ivanovii subsp. londoniensis WSLC 30151
KEGG pathway lio03410
Organism: Listeria ivanovii subsp. londoniensis WSLC 30151 (Prokaryotes > Bacteria > Bacilli > Listeria)
Projected from a reference pathway through KEGG orthologs, so not all of it need apply to this organism.
Class: Genetic Information Processing > Replication and repair

## Genes
* JL53_10555: endonuclease III [K10773; EC 3.2.2.-, 4.2.99.18]
* JL53_02335: uracil-DNA glycosylase [K03648; EC 3.2.2.27]
* JL53_06815: uracil-DNA glycosylase [K03648; EC 3.2.2.27]
* JL53_09425: DNA glycosylase [K03575; EC 3.2.2.31]
* JL53_05350: 3-methyladenine DNA glycosylase [K03652; EC 3.2.2.21]
* JL53_08660: 5-hydroxymethyluracil DNA glycosylase [K10563; EC 3.2.2.23, 4.2.99.18]
* JL53_09060: 3-methyladenine DNA glycosylase [K01246; EC 3.2.2.20]
* JL53_09940: exodeoxyribonuclease III [K01142; EC 3.1.11.2]
* JL53_08075: endonuclease IV [K01151; EC 3.1.21.2]
* JL53_08665: DNA polymerase I [K02335; EC 2.7.7.7]
* JL53_08460: recombinase RecJ [K07462; EC 3.1.-.-]
* ligA (JL53_09805): NAD-dependent DNA ligase LigA [K01972; EC 6.5.1.2]
